Pentose phosphate pathway in Rhodopseudomonas palustris CGA009
Subsystem of EMBL GEMs Rhodopseudomonas palustris CGA009, a genome-scale metabolic model of Rhodopseudomonas palustris CGA009. It holds 10 reactions and 8 genes.
The model file names no subsystems; reactions are grouped by the subsystem or pathway that their identifiers have in BiGG, VMH, KEGG or MetaCyc, so a group may be only a fragment of its pathway.

reaction | equation | compartment | EC | gene rule | PMID
Sedoheptulose 1,7-bisphosphate D-glyceraldehyde-3-phosphate-lyase | Sedoheptulose 1,7-bisphosphate <-> Dihydroxyacetone phosphate + D-Erythrose 4-phosphate | cytosol | 4.1.2.13 | fba [WP_011160174_1] | -
Transaldolase | Glyceraldehyde 3-phosphate + Sedoheptulose 7-phosphate <-> D-Erythrose 4-phosphate + D-Fructose 6-phosphate | cytosol | 2.2.1.2 | I8G32_RS18720 [WP_042441220_1] | -
Transketolase | D-Erythrose 4-phosphate + D-Xylulose 5-phosphate <-> D-Fructose 6-phosphate + Glyceraldehyde 3-phosphate | cytosol | 2.2.1.1 | tkt [WP_042441336_1] | -
Transketolase | Alpha-D-Ribose 5-phosphate + D-Xylulose 5-phosphate <-> Glyceraldehyde 3-phosphate + Sedoheptulose 7-phosphate | cytosol | 2.2.1.1 | tkt [WP_042441336_1] | -
Beta-D-Glucose-6-phosphate NADP+ 1-oxoreductase | NADP+ + Beta D glucose 6 phosphate -> 6-phospho-D-glucono-1,5-lactone + H+ + NADPH | cytosol | 1.1.1.49 | zwf [WP_011159175_1] | -
Glucose 6-phosphate dehydrogenase | D-Glucose 6-phosphate + NADP+ <-> 6-phospho-D-glucono-1,5-lactone + H+ + NADPH | cytosol | 1.1.1.49 | zwf [WP_011159175_1] | -
6-phosphogluconolactonase | 6-phospho-D-glucono-1,5-lactone + H2O -> 6-Phospho-D-gluconate + H+ | cytosol | 3.1.1.31 | pgl [WP_011159176_1] | -
Phosphogluconate dehydrogenase | 6-Phospho-D-gluconate + NADP+ -> CO2 + NADPH + D-Ribulose 5-phosphate | cytosol | 1.1.1.44 | gnd [WP_011159174_1] | -
Ribulose 5-phosphate 3-epimerase | D-Ribulose 5-phosphate <-> D-Xylulose 5-phosphate | cytosol | 5.1.3.1 | rpe [WP_011159353_1] | -
Ribose-5-phosphate isomerase | Alpha-D-Ribose 5-phosphate <-> D-Ribulose 5-phosphate | cytosol | 5.3.1.6 | rpiA [WP_011157536_1] | -

Genes: fba, zwf, gnd, pgl, rpe, rpiA, I8G32_RS18720, tkt